AGORA2 Campylobacter coli 151 9: Vitamin B6 metabolism
Organism: Campylobacter coli 151 9
13 reactions and 12 genes.

- D-Erythrose 4-phosphate + H2O + NAD+ ⇌ 4-Phospho-D-erythronate + 2 H+ + NADH in the cytosol. Erythrose 4-phosphate dehydrogenase (EC 1.2.1.72), encoded by 887285.3.217.peg. MetaNetX MNXR1822.
- 4-Phospho-D-erythronate + NAD+ ⇌ H+ + NADH + 2-Oxo-3-hydroxy-4-phosphobutanoate in the cytosol. Erythronate 4-phosphate (4per) dehydrogenase (EC 1.1.1.290), encoded by 887285.3.186_4.peg. MetaNetX MNXR4160.
- L-glutamate + 2-Oxo-3-hydroxy-4-phosphobutanoate ⇌ 2-Oxoglutarate + O-Phospho-4-hydroxy-L-threonine in the cytosol. O-Phospho-4-hydroxy-L-threonine:2-oxoglutarate aminotransferase (EC 2.6.1.52), encoded by 887285.3.290.peg. MetaNetX MNXR32039.
- H2O + O-Phospho-4-hydroxy-L-threonine → 4-Hydroxy-L-threonine + phosphate in the cytosol. 4-Hydroxy-L-threonine synthase (EC 4.2.3.1), encoded by CCO8_RS08325 or WP_002776726.1. MetaNetX MNXR239.
- NAD+ + O-Phospho-4-hydroxy-L-threonine ⇌ 2-Amino-3-oxo-4-phosphonooxybutyrate + H+ + NADH in the cytosol. NAD-dependent threonine 4-phosphate dehydrogenase (EC 1.1.1.262), encoded by 887285.3.1678_6.peg. MetaNetX MNXR85368.
- 2-Amino-3-oxo-4-phosphonooxybutyrate + H+ → 3-Amino-2-oxopropyl phosphate + CO2 in the cytosol. 4-hydroxythreonine-4-phosphate dehydrogenase (EC 1.1.1.262), encoded by WP_002807146.1 or CCO8_RS00330. MetaNetX MNXR85587.
- 3-Amino-2-oxopropyl phosphate + 1-deoxy-D-xylulose 5-phosphate → 2 H2O + H+ + Pyridoxine 5-phosphate + phosphate in the cytosol. pyridoxine 5-phosphate synthase (EC 2.6.99.2), encoded by 887285.3.1677.peg. MetaNetX MNXR8716.
- NAD+ + Pyridoxine 5-phosphate → H+ + NADH + Pyridoxal 5-phosphate in the cytosol. pyridoxine 5-phosphate oxidase (anaerboic (EC 1.4.3.5), no gene assigned.
- NAD+ + O-Phospho-4-hydroxy-L-threonine ⇌ 3-Amino-2-oxopropyl phosphate + CO2 + NADH in the cytosol. 4-(phosphonooxy)threonine:NAD oxidoreductase, encoded by CCO8_RS00330 or WP_002807146.1.
- ATP + Pyridoxamine → ADP + H+ + Pyridoxamine 5-phosphate in the cytosol. Pyridoxamine Kinase (EC 2.7.1.35), encoded by thrB [WP_002778656.1] or CCO8_RS01685. Rhea 25107; KEGG R02493; MetaNetX MNXR103357.
- H2O + O2 + Pyridoxamine 5-phosphate → Hydrogen peroxide + Ammonium + Pyridoxal 5-phosphate in the cytosol. Pyridoxamine 5-Phosphate Oxidase (EC 1.4.3.5), encoded by WP_002837138.1. MetaNetX MNXR84084.
- ATP + Pyridoxal → ADP + H+ + Pyridoxal 5-phosphate in the cytosol. Pyridoxal Kinase (EC 2.7.1.35), encoded by thrB [WP_002778656.1] or CCO8_RS01685. Rhea 10227; KEGG R00174; MetaNetX MNXR103361.
- ATP + Pyridoxine → ADP + H+ + Pyridoxine 5-phosphate in the cytosol. Pyridoxine Kinase (EC 2.7.1.35), encoded by CCO8_RS01685 or thrB [WP_002778656.1]. Rhea 25111; KEGG R01909; MetaNetX MNXR103362.